Cardiolipin Biosynthesis CL(14:0/16:0/i-19:0/i-24:0) (SMP0200078)

Organism: Homo sapiens
Category: Metabolite Pathway / Metabolic

Summary:
Cardiolipin (CL) is an important component of the inner mitochondrial membrane where it constitutes about 20% of the total lipid composition. It is essential for the optimal function of numerous enzymes that are involved in mitochondrial energy metabolism (Wikipedia). Cardiolipin biosynthesis occurs mainly in the mitochondria, but there also exists an alternative synthesis route for CDP-diacylglycerol that takes place in the endoplasmic reticulum. This second route may supplement this pathway. All membrane-localized enzymes are coloured dark green in the image. First, dihydroxyacetone phosphate (or glycerone phosphate) from glycolysis is used by the cytosolic enzyme glycerol-3-phosphate dehydrogenase [NAD(+)] to synthesize sn-glycerol 3-phosphate. Second, the mitochondrial outer membrane enzyme glycerol-3-phosphate acyltransferase esterifies an acyl-group to the sn-1 position of sn-glycerol 3-phosphate to form 1-acyl-sn-glycerol 3-phosphate (lysophosphatidic acid or LPA). Third, the enzyme 1-acyl-sn-glycerol-3-phosphate acyltransferase converts LPA into phosphatidic acid (PA or 1,2-diacyl-sn-glycerol 3-phosphate) by esterifying an acyl-group to the sn-2 position of the glycerol backbone. PA is then transferred to the inner mitochondrial membrane to continue cardiolipin synthesis. Fourth, magnesium-dependent phosphatidate cytidylyltransferase catalyzes the conversion of PA into CDP-diacylglycerol. Fifth, CDP-diacylglycerol--glycerol-3-phosphate 3-phosphatidyltransferase synthesizes phosphatidylglycerophosphate (PGP). Sixth, phosphatidylglycerophosphatase and protein-tyrosine phosphatase dephosphorylates PGP to form phosphatidylglycerol (PG). Last, cardiolipin synthase catalyzes the synthesis of cardiolipin by transferring a phosphatidyl group from a second CDP-diacylglycerol to PG. It requires a divalent metal cation cofactor.

Reactions among these elements:
1. Dihydroxyacetone phosphate + NADH => Glycerol 3-phosphate + NAD; catalysed by Glycerol-3-phosphate dehydrogenase [NAD(+)], cytoplasmic (GPD1)
2. CDP-DG(14:0/16:0) + Glycerol 3-phosphate => PGP(14:0/16:0) + Cytidine monophosphate; catalysed by CDP-diacylglycerol--glycerol-3-phosphate 3-phosphatidyltransferase, mitochondrial
3. Tetradecanoyl-CoA  + Glycerol 3-phosphate => Coenzyme A + LysoPA(14:0/0:0); catalysed by Glycerol-3-phosphate acyltransferase (GPAM), glycerol-3-phosphate acyltransferase

Proteins:
Glycerol-3-phosphate dehydrogenase [NAD(+)], cytoplasmic (GPD1, P21695); 1-Acyl-sn-glycerol-3-phosphate acyltransferase epsilon (AGPAT5, Q9NUQ2); Phosphatidate cytidylyltransferase 2 (CDS2, O95674); CDP-diacylglycerol--glycerol-3-phosphate 3-phosphatidyltransferase, mitochondrial (PGS1, Q32NB8); Phosphatidylglycerophosphatase and protein-tyrosine phosphatase 1 (PTPMT1, Q8WUK0); Cardiolipin synthase (CRLS1, Q9UJA2); Glycerol-3-phosphate acyltransferase

Genes in the diagram:
GPAM

Metabolites:
CDP-DG(14:0/16:0); CDP-DG(i-19:0/i-24:0); Coenzyme A; Cytidine monophosphate; Cytidine triphosphate; Dihydroxyacetone phosphate; Glycerol 3-phosphate; Hydrogen Ion; LysoPA(14:0/0:0); NAD; NADH; PA(14:0/16:0); PG(16:0/16:0); PGP(14:0/16:0); Phosphate; Pyrophosphate; Tetradecanoyl-CoA ; Water

References:
PMID 16678169, PMID 21173190, PMID 22409430, PMID 18238778, PMID 16460752, PMID 24549054, PMID 7772607, PMID 14702039, PMID 17974005